inosine-5'-phosphate biosynthesis II in Clostridiales bacterium
Subsystem of Generated by homology with MetaCyc database (JunGeng/Microbiota-D3), a genome-scale metabolic model of Clostridiales bacterium. It holds 5 reactions and 4 genes.

- IMP + H2O ⇌ 5-formamido-1-(5-phospho-D-ribosyl)-imidazole-4-carboxamide in the system. inosine monophosphate cyclohydrolase;IMP cyclohydrolase (EC 3.5.4.10), encoded by WP_083795152.1.
- 5-amino-1-(5-phospho-D-ribosyl)imidazole-4-carboxamide + FORMYL-THF-GLU-N ⇌ 5-formamido-1-(5-phospho-D-ribosyl)-imidazole-4-carboxamide + H4PteGlun in the system. phosphoribosylaminoimidazolecarboxamide formyltransferase;AICAR transformylase;aminoimidazole carboxamide ribonucleotide formyltransferase (EC 2.1.2.3), encoded by WP_083795152.1.
- 5-amino-1-(5-phospho-D-ribosyl)imidazole-4-carboxylate + 2 H+ ⇌ 5-amino-1-(5-phospho-beta-D-ribosyl)imidazole + CO2 in the system. phosphoribosylaminoimidazole carboxylase (EC 4.1.1.21), encoded by WP_008717449.1.
- ATP + L-aspartate + 5-amino-1-(5-phospho-D-ribosyl)imidazole-4-carboxylate → ADP + 5'-phosphoribosyl-4-(N-succinocarboxamide)-5-aminoimidazole + H+ + phosphate in the system. phosphoribosylaminoimidazole-succinocarboxamide synthase;phosphoribosylamidoimidazole-succinocarboxamide synthetase (EC 6.3.2.6), encoded by WP_008725338.1.
- 5'-phosphoribosyl-4-(N-succinocarboxamide)-5-aminoimidazole ⇌ 5-amino-1-(5-phospho-D-ribosyl)imidazole-4-carboxamide + fumarate in the system. adenylosuccinate lyase;SAICAR lyase;5'-phosphoribosyl-4-(N-succinocarboxamide)-5-aminoimidazole lyase (EC 4.3.2.2), encoded by WP_008725340.1.